One subsystem of AGORA2 Staphylococcus aureus subsp aureus VRS6, a genome-scale metabolic model of Staphylococcus aureus subsp aureus VRS6, version 2.01: 74 reactions and 32 genes.

1. CDP-glycerol polyglycerophosphate glycerophosphotransferase
   N-Acetyl-beta-D-mannosaminyl-1,4-N-acetyl-D- glucosaminyldiphosphoundecaprenol + 45 CDPglycerol ⇌ 45 CMP + 45 proton + Prenol-45n teichoic acid  (cytosol)
   Genes: MQK_RS08340 and unknown gene

2. D-alanine-polyphosphoribitol ligase
   45 D-alanine + 45 ATP + Prenol-45n teichoic acid → 45 AMP + 45 Water + 45 Diphosphate + Prenol-45n teichoic acid-alanine substituted  (cytosol)
   Genes: MQK_RS09380 and MQK_RS09385 and MQK_RS09375 and MQK_RS09390

3. Teichoic acid D-alanine substituted export
   Peptidoglycan polymer (n-1 subunits) + Prenol-45n teichoic acid-alanine substituted ⇌ glycerol teichoic acid (n=45), linked, D-ala substituted + Undecaprenyl phosphate  (cytosol)
   Genes: (MQK_RS14245 or MQK_RS08335) and (MQK_RS14250 or MQK_RS08330)

4. UDP-N-acetylglucosamine:undecaprenylphosphate N-acetylglucosamine -1-phosphate transferase, EC 2.7.8.33
   UDP-N-acetyl-alpha-D-glucosamine(2-) + Undecaprenyl phosphate → UMP + Undecaprenyl diphospho N-acetyl-glucosamine  (cytosol)
   Genes: MQK_RS08860

5. Minor teichoic acid synthesis (n=30)
   Water + 30 UDP-N-acetyl-D-galactosamine(2-) + 30 UDPglucose ⇌ minor teichoic acid (acetylgalactosamine glucose phosphate, n=30) + 30 UDP + 30 UMP  (cytosol)

6. teichuronic acid n=45 unlinked GalNAc-GlcA repeated
   45 UDP-N-acetyl-D-galactosamine(2-) + 45 UDP-D-glucuronate ⇌ 45 proton + teichuronic acid (GlcA + GalNac, 45 repeating unit) + 45 UDP + 45 UMP  (cytosol)
   Genes: unknown genes and MQK_RS05930 and unknown genes

7. phospho-N-acetylmuramoyl-pentapeptide-transferase (gamma-glutamate), EC 2.7.8.13
   UDP-N-acetylmuramoyl-L-alanyl-gamma-D-glutamyl-L-lysyl-D-alanyl-D-alanine + Undecaprenyl phosphate → Undecaprenyl-diphospho-N-acetylmuramoyl-L-alanyl-gamma-D-glutamyl-L-lysyl-D-alanyl-D-alanine + UMP  (cytosol)
   Genes: MQK_RS10615

8. UDP-N-acetylglucosamine-N-acetylmuramyl-(pentapeptide)pyrophosphoryl-undecaprenol N-acetylglucosamine transferase, EC 2.4.1.227
   Undecaprenyl-diphospho-N-acetylmuramoyl-L-alanyl-gamma-D-glutamyl-L-lysyl-D-alanyl-D-alanine + UDP-N-acetyl-alpha-D-glucosamine(2-) → proton + Undecaprenyl-diphospho-N-acetylmuramoyl-(N-acetylglucosamine)-L-alanyl-gamma-D-glutamyl-L-lysyl-D-alanyl-D-alanine + UDP  (cytosol)
   Genes: MQK_RS11785

9. glutamine synthetase (uaaGgla), EC 6.3.1.2
   ATP + Ammonium + Undecaprenyl-diphospho-N-acetylmuramoyl-(N-acetylglucosamine)-L-alanyl-gamma-D-glutamyl-L-lysyl-D-alanyl-D-alanine → ADP + proton + hydrogenphosphate + Undecaprenyl-diphospho-N-acetylmuramoyl-(N-acetylglucosamine)-L-alanyl-D-isoglutaminyl-L-lysyl-D-alanyl-D-alanine  (cytosol)
   Genes: MQK_RS11250

10. phospho-N-acetylmuramoyl-pentapeptide-transferase (meso-2,6-diaminopimelate), EC 2.7.8.13
   Undecaprenyl phosphate + UDP-N-acetylmuramoyl-L-alanyl-D-glutamyl-meso-2,6-diaminopimeloyl-D-alanyl-D-alanine → Undecaprenyl-diphospho-N-acetylmuramoyl-L-alanyl-D-glutamyl-meso-2,6-diaminopimeloyl-D-alanyl-D-alanine + UMP  (cytosol)
   Genes: MQK_RS10615

11. UDP-N-acetylglucosamine-N-acetylmuramyl-(pentapeptide)pyrophosphoryl-undecaprenol N-acetylglucosamine transferase, EC 2.4.1.227
   UDP-N-acetyl-alpha-D-glucosamine(2-) + Undecaprenyl-diphospho-N-acetylmuramoyl-L-alanyl-D-glutamyl-meso-2,6-diaminopimeloyl-D-alanyl-D-alanine → proton + Undecaprenyl-diphospho-N-acetylmuramoyl-(N-acetylglucosamine)-L-ala-D-glu-meso-2,6-diaminopimeloyl-D-ala-D-ala + UDP  (cytosol)
   Genes: MQK_RS11785

12. glutamine synthetase (uaagmda), EC 6.3.1.2
   ATP + Ammonium + Undecaprenyl-diphospho-N-acetylmuramoyl-(N-acetylglucosamine)-L-ala-D-glu-meso-2,6-diaminopimeloyl-D-ala-D-ala → ADP + proton + hydrogenphosphate + Undecaprenyl-diphospho-N-acetylmuramoyl-(N-acetylglucosamine)-L-alanyl-D-glutaminyl-meso-2,6-diaminopimeloyl-D-alanyl-D-alanine  (cytosol)
   Genes: MQK_RS11250

13. Peptidoglycan subunit synthesis
   Peptidoglycan polymer (n-1 subunits) + proton + Undecaprenyl-diphospho-N-acetylmuramoyl-(N-acetylglucosamine)-L-ala-D-glu-meso-2,6-diaminopimeloyl-D-ala-D-ala → Peptidoglycan polymer (n subunits) + Carbon dioxide + Undecaprenyl diphosphate  (cytosol)
   Genes: MQK_RS13435 or MQK_RS11930

14. undecaprenyl-diphosphatase, EC 3.6.1.27
   Water + Undecaprenyl diphosphate → proton + hydrogenphosphate + Undecaprenyl phosphate  (cytosol)
   Genes: MQK_RS08550

15. Teichoic acid glucose substituted export
   Peptidoglycan polymer (n-1 subunits) + Prenol-45n teichoic acid-glucose substituted ⇌ glycerol teichoic acid (n=45), linked, glucose substituted + Undecaprenyl phosphate  (cytosol)
   Genes: (MQK_RS14245 or MQK_RS08335) and (MQK_RS14250 or MQK_RS08330)

16. Teichoic acid unsubstituted export
   Peptidoglycan polymer (n-1 subunits) + Prenol-45n teichoic acid ⇌ glycerol teichoic acid (n=45), linked, unsubstituted + Undecaprenyl phosphate  (cytosol)
   Genes: (MQK_RS14250 or MQK_RS08330) and (MQK_RS08335 or MQK_RS14245)

17. Polyglycerol-phosphate alpha-glucosyltransferase
   Prenol-45n teichoic acid + 45 UDPglucose ⇌ 45 proton + Prenol-45n teichoic acid-glucose substituted + 45 UDP  (cytosol)
   Genes: MQK_RS07980 or MQK_RS19830 or MQK_RS07985

18. glucosamine-1-phosphate N-acetyltransferase, EC 2.3.1.157
   Acetyl-CoA + D-Glucosamine 1-phosphate → N-Acetyl-D-glucosamine 1-phosphate + Coenzyme A + proton  (cytosol)
   Genes: 1116219.3.410_5_4.peg

19. glutamine synthetase (uaaAgld), EC 6.3.1.2
   ATP + Ammonium + Undecaprenyl-diphospho-N-acetylmuramoyl-(N-acetylglucosamine)-L-alanyl-D-glutamyl-L-lysyl-D-alanyl-D-alanine → ADP + proton + hydrogenphosphate + Undecaprenyl-diphospho-N-acetylmuramoyl-(N-acetylglucosamine)-L-alanyl-D-glutaminyl-L-lysyl-D-alanyl-D-alanine  (cytosol)
   Genes: MQK_RS11250

20. Hexadecanoyl(palmitoyl)-glycerol-3-phosphate O-acyltransferase
   Glycerol 3-phosphate + fa6coa,Iso-C16:0 CoA Isohexadecanoyl-CoA ⇌ 1-hexadecanoyl-sn-glycerol 3-phosphate + Coenzyme A  (cytosol)
   Genes: MQK_RS11475 and MQK_RS10850

21. isoheptadecanoyl-UDP-glucosyltransferase (monoglucosyl)
   1,2-Diisoheptadecanoyl-sn-glycerol + UDPglucose ⇌ proton + Monoglucosyl-1,2 diisoheptadecanoylglycerol + UDP  (cytosol)
   Genes: MQK_RS09780

22. isoheptadecanoyl-UDP-glucosyltransferase (diglucosyl)
   Monoglucosyl-1,2 diisoheptadecanoylglycerol + UDPglucose ⇌ Diglucosyl-1,2 diisoheptadecanoylglycerol + proton + UDP  (cytosol)
   Genes: MQK_RS09780

23. isoheptadecanoyl-lipoteichoic acid synthesis (n=24), linked, unsubstituted, EC 2.7.8.12
   24 CDPglycerol + Diglucosyl-1,2 diisoheptadecanoylglycerol ⇌ 24 CMP + 24 proton + Isoheptadecanoyllipoteichoic acid (n=24), linked, unsubstituted  (cytosol)

24. Isoheptadecanoyl-lipoteichoic acid synthesis n=24 linked glucose substituted
   Isoheptadecanoyllipoteichoic acid (n=24), linked, unsubstituted + 24 UDPglucose ⇌ 24 proton + Isoheptadecanoyllipoteichoic acid (n=24), linked, glucose substituted + 24 UDP  (cytosol)
   Genes: MQK_RS07980 or MQK_RS07985 or MQK_RS19830

25. Isoheptadecanoyl-lipoteichoic acid synthesis n=24 unlinked D-alanine substituted
   24 D-alanine + 24 ATP + Isoheptadecanoyllipoteichoic acid (n=24), linked, unsubstituted → 24 AMP + 24 Water + Isoheptadecanoyllipoteichoic acid (n=24), linked, D-alanine substituted + 24 Diphosphate  (cytosol)
   Genes: MQK_RS09390

26. isoheptadecanoyl-lipoteichoic acid synthesis (n=24), linked, N-acetylglucosamine substituted, EC 2.7.8.-
   Isoheptadecanoyllipoteichoic acid (n=24), linked, unsubstituted + 24 UDP-N-acetyl-alpha-D-glucosamine(2-) ⇌ 24 proton + Isoheptadecanoyllipoteichoic acid (n=24), linked, N-acetyl-D-glucosamine + 24 UDP  (cytosol)
   Genes: MQK_RS08860

27. isopentadecanoyl-UDP-glucosyltransferase (monoglucosyl)
   1,2-Diisopentadecanoyl-sn-glycerol + UDPglucose ⇌ proton + Monoglucosyl-1,2 diisopentadecanoylglycerol + UDP  (cytosol)
   Genes: MQK_RS09780

28. isopentadecanoyl-UDP-glucosyltransferase (diglucosyl)
   Monoglucosyl-1,2 diisopentadecanoylglycerol + UDPglucose ⇌ Diglucosyl-1,2 diisopentadecanoylglycerol + proton + UDP  (cytosol)
   Genes: MQK_RS09780

29. isotetradecanoyl-UDP-glucosyltransferase (monoglucosyl)
   1,2-Diisotetradecanoyl-sn-glycerol + UDPglucose ⇌ proton + Monoglucosyl-1,2 diisotetradecanoylglycerol + UDP  (cytosol)
   Genes: MQK_RS09780

30. isotetradecanoyl-UDP-glucosyltransferase (diglucosyl)
   Monoglucosyl-1,2 diisotetradecanoylglycerol + UDPglucose ⇌ Diglucosyl-1,2 diisotetradecanoylglycerol + proton + UDP  (cytosol)
   Genes: MQK_RS09780

31. isohexadecanoyl-UDP-glucosyltransferase (monoglucosyl)
   1,2-Diisohexadecanoyl-sn-glycerol + UDPglucose ⇌ proton + Monoglucosyl-1,2 diisohexadecanoylglycerol + UDP  (cytosol)
   Genes: MQK_RS09780

32. isohexadecanoyl-UDP-glucosyltransferase (diglucosyl)
   Monoglucosyl-1,2 diisohexadecanoylglycerol + UDPglucose ⇌ Diglucosyl-1,2 diisohexadecanoylglycerol + proton + UDP  (cytosol)
   Genes: MQK_RS09780

33. Myristoyl-UDP-glucosyltransferase monoglucosyl
   1,2-Diacyl-sn-glycerol (ditetradecanoyl, n-C14:0) + UDPglucose ⇌ proton + Monoglucosyl-1,2 dimyristoylglycerol + UDP  (cytosol)
   Genes: MQK_RS09780

34. Myristoyl-UDP-glucosyltransferase diglucosyl
   Monoglucosyl-1,2 dimyristoylglycerol + UDPglucose ⇌ Diglucosyl-1,2 dimyristoylglycerol + proton + UDP  (cytosol)
   Genes: MQK_RS09780

35. phosphoglucosamine mutase, EC 5.4.2.10
   D-Glucosamine 1-phosphate ⇌ D-Glucosamine 6-phosphate  (cytosol)
   Genes: 1116219.3.2016_3.peg or 1116219.3.2345_3.peg

36. Palmitoyl-UDP-glucosyltransferase monoglucosyl
   1,2-Diacyl-sn-glycerol (dihexadecanoyl, n-C16:0) + UDPglucose ⇌ proton + Monoglucosyl-1,2 dipalmitoylglycerol + UDP  (cytosol)
   Genes: MQK_RS09780

37. Palmitoyl-UDP-glucosyltransferase diglucosyl
   Monoglucosyl-1,2 dipalmitoylglycerol + UDPglucose ⇌ Diglucosyl-1,2 dipalmitoylglycerol + proton + UDP  (cytosol)
   Genes: MQK_RS09780

38. Stearoyl-glycerol-3-phosphate O-acyltransferase
   Glycerol 3-phosphate + Stearoyl-CoA (n-C18:0CoA) → 1-octadecanoyl-sn-glycerol 3-phosphate + Coenzyme A  (cytosol)
   Genes: MQK_RS10850 and MQK_RS11475

39. Stearoyl-UDP-glucosyltransferase monoglucosyl
   1,2-Diacyl-sn-glycerol (dioctadecanoyl, n-C18:0) + UDPglucose → proton + Monoglucosyl-1,2 distearoylglycerol + UDP  (cytosol)
   Genes: MQK_RS09780

40. Stearoyl-UDP-glucosyltransferase diglucosyl
   Monoglucosyl-1,2 distearoylglycerol + UDPglucose → Diglucosyl-1,2 distearoylglycerol + proton + UDP  (cytosol)
   Genes: MQK_RS09780

41. stearoyl-lipoteichoic acid synthesis (n=24), linked, unsubstituted, EC 2.7.8.12
   24 CDPglycerol + Diglucosyl-1,2 distearoylglycerol ⇌ 24 CMP + 24 proton + Stearoyllipoteichoic acid (n=24), linked, unsubstituted  (cytosol)

42. Stearoyl-lipoteichoic acsd synthesis n=24 linked glucose substituted
   Stearoyllipoteichoic acid (n=24), linked, unsubstituted + 24 UDPglucose ⇌ 24 proton + Stearoyllipoteichoic acid (n=24), linked, glucose substituted + 24 UDP  (cytosol)
   Genes: MQK_RS19830 or MQK_RS07985 or MQK_RS07980

43. Stearoyl-lipoteichoic acid synthesis n=24 unlinked D-alanine substituted
   24 D-alanine + 24 ATP + Stearoyllipoteichoic acid (n=24), linked, unsubstituted → 24 AMP + 24 Water + 24 Diphosphate + Stearoyllipoteichoic acid (n=24), linked, D-alanine substituted  (cytosol)
   Genes: MQK_RS09390

44. stearoyl-lipoteichoic acid synthesis (n=24), linked, N-acetylglucosamine substituted, EC 2.7.8.-
   Stearoyllipoteichoic acid (n=24), linked, unsubstituted + 24 UDP-N-acetyl-alpha-D-glucosamine(2-) ⇌ 24 proton + Stearoyllipoteichoic acid (n=24), linked, N-acetyl-D-glucosamine + 24 UDP  (cytosol)
   Genes: MQK_RS08860

45. Tetradecanoyl-CoA(myristoyl)-glycerol-3-phosphate O-acyltransferase
   Glycerol 3-phosphate + Tetradecanoyl-CoA (n-C14:0CoA) ⇌ 1-tetradecanoyl-sn-glycerol 3-phosphate + Coenzyme A  (cytosol)
   Genes: MQK_RS10850 and MQK_RS11475

46. anteisoheptadecanoyl-lipoteichoic acid synthesis (n=24), linked, unsubstituted, EC 2.7.8.12
   24 CDPglycerol + Diglucosyl-1,2 dianteisoheptadecanoylglycerol ⇌ Anteisoheptadecanoyllipoteichoic acid (n=24), linked, unsubstituted + 24 CMP + 24 proton  (cytosol)

47. Anteisoheptadecanoyl-lipoteichoic acid synthesis n=24 linked glucose substituted
   Anteisoheptadecanoyllipoteichoic acid (n=24), linked, unsubstituted + 24 UDPglucose ⇌ Anteisoheptadecanoyllipoteichoic acid (n=24), linked, glucose substituted + 24 proton + 24 UDP  (cytosol)
   Genes: MQK_RS07980 or MQK_RS19830 or MQK_RS07985

48. Anteisoheptadecanoyl-lipoteichoic acid synthesis n=24 unlinked D-alanine substituted
   Anteisoheptadecanoyllipoteichoic acid (n=24), linked, unsubstituted + 24 D-alanine + 24 ATP → Anteisoheptadecanoyllipoteichoic acid (n=24), linked, D-alanine substituted + 24 AMP + 24 Water + 24 Diphosphate  (cytosol)
   Genes: MQK_RS09390

49. anteisoheptadecanoyl-lipoteichoic acid synthesis (n=24), linked, N-acetylglucosamine substituted, EC 2.7.8.-
   Anteisoheptadecanoyllipoteichoic acid (n=24), linked, unsubstituted + 24 UDP-N-acetyl-alpha-D-glucosamine(2-) ⇌ Anteisoheptadecanoyllipoteichoic acid (n=24), linked, N-acetyl-D-glucosamine + 24 proton + 24 UDP  (cytosol)
   Genes: MQK_RS08860

50. Myristoyl-lipoteichoic acid synthesis n=24 linked glucose substituted
   Myristoyllipoteichoic acid (n=24), linked, unsubstituted + 24 UDPglucose ⇌ 24 proton + Myristoyllipoteichoic acid (n=24), linked, glucose substituted + 24 UDP  (cytosol)
   Genes: MQK_RS07985 or MQK_RS19830 or MQK_RS07980

51. Palmitoyl-lipoteichoic acid synthesis n=24 linked glucose substituted
   Palmitoyllipoteichoic acid (n=24), linked, unsubstituted + 24 UDPglucose ⇌ 24 proton + Palmitoyllipoteichoic acid (n=24), linked, glucose substituted + 24 UDP  (cytosol)
   Genes: MQK_RS19830 or MQK_RS07985 or MQK_RS07980

52. Anteisopentadecanoyl-lipoteichoic acid synthesis n=24 linked glucose substituted
   Anteisopentadecanoyllipoteichoic acid (n=24), linked, unsubstituted + 24 UDPglucose ⇌ Anteisopentadecanoyllipoteichoic acid (n=24), linked, glucose substituted + 24 proton + 24 UDP  (cytosol)
   Genes: MQK_RS19830 or MQK_RS07985 or MQK_RS07980

53. Isotetradecanoyl-lipoteichoic acid synthesis n=24 linked glucose substituted
   Isotetradecanoyllipoteichoic acid (n=24), linked, unsubstituted + 24 UDPglucose ⇌ 24 proton + Isotetradecanoyllipoteichoic acid (n=24), linked, glucose substituted + 24 UDP  (cytosol)
   Genes: MQK_RS07980 or MQK_RS19830 or MQK_RS07985

54. Isopentadecanoyl-lipoteichoic acid synthesis n=24 linked glucose substituted
   Isopentadecanoyllipoteichoic acid (n=24), linked, unsubstituted + 24 UDPglucose ⇌ 24 proton + Isopentadecanoyllipoteichoic acid (n=24), linked, glucose substituted + 24 UDP  (cytosol)
   Genes: MQK_RS07980 or MQK_RS07985 or MQK_RS19830

55. Isohexadecanoyl-lipoteichoic acid synthesis n=24 linked glucose substituted
   Isohexadecanoyllipoteichoic acid (n=24), linked, unsubstituted + 24 UDPglucose ⇌ 24 proton + Isohexadecanoyllipoteichoic acid (n=24), linked, glucose substituted + 24 UDP  (cytosol)
   Genes: MQK_RS19830 or MQK_RS07985 or MQK_RS07980

56. Myristoyl-lipoteichoic acid synthesis n=24 unlinked D-alanine substituted
   24 D-alanine + 24 ATP + Myristoyllipoteichoic acid (n=24), linked, unsubstituted → 24 AMP + 24 Water + Myristoyllipoteichoic acid (n=24), linked, D-alanine substituted + 24 Diphosphate  (cytosol)
   Genes: MQK_RS09390

57. Palmitoyl-lipoteichoic acid synthesis n=24 unlinked D-alanine substituted
   24 D-alanine + 24 ATP + Palmitoyllipoteichoic acid (n=24), linked, unsubstituted → 24 AMP + 24 Water + Palmitoyllipoteichoic acid (n=24), linked, D-alanine substituted + 24 Diphosphate  (cytosol)
   Genes: MQK_RS09390

58. Anteisopentadecanoyl-lipoteichoic acid synthesis n=24 unlinked D-alanine substituted
   Anteisopentadecanoyllipoteichoic acid (n=24), linked, unsubstituted + 24 D-alanine + 24 ATP → Anteisopentadecanoyllipoteichoic acid (n=24), linked, D-alanine substituted + 24 AMP + 24 Water + 24 Diphosphate  (cytosol)
   Genes: MQK_RS09390

59. Isotetradecanoyl-lipoteichoic acid synthesis n=24 unlinked D-alanine substituted
   24 D-alanine + 24 ATP + Isotetradecanoyllipoteichoic acid (n=24), linked, unsubstituted → 24 AMP + 24 Water + Isotetradecanoyllipoteichoic acid (n=24), linked, D-alanine substituted + 24 Diphosphate  (cytosol)
   Genes: MQK_RS09390

60. Isopentadecanoyl-lipoteichoic acid synthesis n=24 unlinked D-alanine substituted
   24 D-alanine + 24 ATP + Isopentadecanoyllipoteichoic acid (n=24), linked, unsubstituted → 24 AMP + 24 Water + Isopentadecanoyllipoteichoic acid (n=24), linked, D-alanine substituted + 24 Diphosphate  (cytosol)
   Genes: MQK_RS09390

61. Isohexadecanoyl-lipoteichoic acid synthesis n=24 unlinked D-alanine substituted
   24 D-alanine + 24 ATP + Isohexadecanoyllipoteichoic acid (n=24), linked, unsubstituted → 24 AMP + 24 Water + Isohexadecanoyllipoteichoic acid (n=24), linked, D-alanine substituted + 24 Diphosphate  (cytosol)
   Genes: MQK_RS09390

62. myristoyl-lipoteichoic acid synthesis (n=24), linked, N-acetylglucosamine substituted, EC 2.7.8.-
   Myristoyllipoteichoic acid (n=24), linked, unsubstituted + 24 UDP-N-acetyl-alpha-D-glucosamine(2-) ⇌ 24 proton + Myristoyllipoteichoic acid (n=24), linked, N-acetyl-D-glucosamine + 24 UDP  (cytosol)
   Genes: MQK_RS08860

63. palmitoyl-lipoteichoic acid synthesis (n=24), linked, N-acetylglucosamine substituted, EC 2.7.8.-
   Palmitoyllipoteichoic acid (n=24), linked, unsubstituted + 24 UDP-N-acetyl-alpha-D-glucosamine(2-) ⇌ 24 proton + Palmitoyllipoteichoic acid (n=24), linked, N-acetyl-D-glucosamine + 24 UDP  (cytosol)
   Genes: MQK_RS08860

64. anteisopentadecanoyl-lipoteichoic acid synthesis (n=24), linked, N-acetylglucosamine substituted, EC 2.7.8.-
   Anteisopentadecanoyllipoteichoic acid (n=24), linked, unsubstituted + 24 UDP-N-acetyl-alpha-D-glucosamine(2-) ⇌ Anteisopentadecanoyllipoteichoic acid (n=24), linked, N-acetyl-D-glucosamine + 24 proton + 24 UDP  (cytosol)
   Genes: MQK_RS08860

65. isotetradecanoyl-lipoteichoic acid synthesis (n=24), linked, N-acetylglucosamine substituted, EC 2.7.8.-
   Isotetradecanoyllipoteichoic acid (n=24), linked, unsubstituted + 24 UDP-N-acetyl-alpha-D-glucosamine(2-) ⇌ 24 proton + Isotetradecanoyllipoteichoic acid (n=24), linked, N-acetyl-D-glucosamine + 24 UDP  (cytosol)
   Genes: MQK_RS08860

66. isopentadecanoyl-lipoteichoic acid synthesis (n=24), linked, N-acetylglucosamine substituted, EC 2.7.8.-
   Isopentadecanoyllipoteichoic acid (n=24), linked, unsubstituted + 24 UDP-N-acetyl-alpha-D-glucosamine(2-) ⇌ 24 proton + Isopentadecanoyllipoteichoic acid (n=24), linked, N-acetyl-D-glucosamine + 24 UDP  (cytosol)
   Genes: MQK_RS08860

67. isohexadecanoyl-lipoteichoic acid synthesis (n=24), linked, N-acetylglucosamine substituted, EC 2.7.8.-
   Isohexadecanoyllipoteichoic acid (n=24), linked, unsubstituted + 24 UDP-N-acetyl-alpha-D-glucosamine(2-) ⇌ 24 proton + Isohexadecanoyllipoteichoic acid (n=24), linked, N-acetyl-D-glucosamine + 24 UDP  (cytosol)
   Genes: MQK_RS08860

68. UDP-N-acetylenolpyruvoylglucosamine reductase, EC 1.1.1.158
   proton + Nicotinamide adenine dinucleotide phosphate - reduced + UDP-N-acetyl-3-O-(1-carboxyvinyl)-D-glucosamine → Nicotinamide adenine dinucleotide phosphate + UDP-N-acetylmuramate  (cytosol)
   Genes: MQK_RS08815

69. UDP-N-acetylmuramoyl-L-alanine synthetase, EC 6.3.2.8
   L-alanine + ATP + UDP-N-acetylmuramate → ADP + proton + hydrogenphosphate + UDP-N-acetylmuramoyl-L-alanine  (cytosol)
   Genes: MQK_RS13485

70. UDP-N-acetylmuramoyl-L-alanyl-D-glutamate synthetase, EC 6.3.2.9
   ATP + D-Glutamate + UDP-N-acetylmuramoyl-L-alanine → ADP + proton + hydrogenphosphate + UDP-N-acetylmuramoyl-L-alanyl-D-glutamate  (cytosol)
   Genes: MQK_RS10620

71. UDP-N-acetylmuramoyl-L-alanyl-D-glutamyl-meso-2,6-diaminopimelate synthetase, EC 6.3.2.13
   meso-2,6-Diaminoheptanedioate + ATP + UDP-N-acetylmuramoyl-L-alanyl-D-glutamate → ADP + proton + hydrogenphosphate + UDP-N-acetylmuramoyl-L-alanyl-D-gamma-glutamyl-meso-2,6-diaminopimelate  (cytosol)

72. UDP-N-acetylmuramoyl-L-alanyl-D-glutamyl-meso-2,6-diaminopimeloyl-D-alanyl-D-alanine synthetase, EC 6.3.2.15
   D-Alanyl-D-alanine + ATP + UDP-N-acetylmuramoyl-L-alanyl-D-gamma-glutamyl-meso-2,6-diaminopimelate → ADP + proton + hydrogenphosphate + UDP-N-acetylmuramoyl-L-alanyl-D-glutamyl-meso-2,6-diaminopimeloyl-D-alanyl-D-alanine  (cytosol)

73. Undecaprenyl diphosphate synthase, EC 2.5.1.31
   Farnesyl diphosphate + 8 Isopentenyl diphosphate → 8 Diphosphate + Undecaprenyl diphosphate  (cytosol)
   Genes: MQK_RS11010

74. URFGTT, EC 2.1.1.-
   2-Octaprenyl-6-methoxy-1,4-benzoquinone + S-Adenosyl-L-methionine → 2-Octaprenyl-3-methyl-6-methoxy-1,4-benzoquinone + S-Adenosyl-L-homocysteine + proton  (cytosol)
   Genes: 1116219.3.1292_13.peg or 1116219.3.198_13.peg

Subsystem: Cell wall biosynthesis